Cardiolipin Biosynthesis CL(a-13:0/a-13:0/i-12:0/a-13:0) (SMP0043752, PW044656)

Organism: Homo sapiens
Category: Disease

Description:
Cardiolipin (CL) is an important component of the inner mitochondrial membrane where it constitutes about 20% of the total lipid composition. It is essential for the optimal function of numerous enzymes that are involved in mitochondrial energy metabolism. (Wikipedia) Cardiolipin biosynthesis occurs mainly in the mitochondria, but there also exists an alternative synthesis route for CDP-diacylglycerol that takes place in the endoplasmic reticulum. This second route may supplement this pathway. All membrane-localized enzymes are coloured dark green in the image. First, dihydroxyacetone phosphate (or glycerone phosphate) from glycolysis is used by the cytosolic enzyme glycerol-3-phosphate dehydrogenase [NAD(+)] to synthesize sn-glycerol 3-phosphate. Second, the mitochondrial outer membrane enzyme glycerol-3-phosphate acyltransferase esterifies an acyl-group to the sn-1 position of sn-glycerol 3-phosphate to form 1-acyl-sn-glycerol 3-phosphate (lysophosphatidic acid or LPA). Third, the enzyme 1-acyl-sn-glycerol-3-phosphate acyltransferase converts LPA into phosphatidic acid (PA or 1,2-diacyl-sn-glycerol 3-phosphate) by esterifying an acyl-group to the sn-2 position of the glycerol backbone. PA is then transferred to the inner mitochondrial membrane to continue cardiolipin synthesis. Fourth, magnesium-dependent phosphatidate cytidylyltransferase catalyzes the conversion of PA into CDP-diacylglycerol. Fifth, CDP-diacylglycerol--glycerol-3-phosphate 3-phosphatidyltransferase synthesizes phosphatidylglycerophosphate (PGP). Sixth, phosphatidylglycerophosphatase and protein-tyrosine phosphatase dephosphorylates PGP to form phosphatidylglycerol (PG). Last, cardiolipin synthase catalyzes the synthesis of cardiolipin by transferring a phosphatidyl group from a second CDP-diacylglycerol to PG. It requires a divalent metal cation cofactor. Newly synthesized cardiolipins undergo remodeling, a process carried out by the enzyme tafazzin. A mutated tafazzin gene disrupts this post-synthetic remodeling and causes Barth syndrome (BTHS), an X-linked human disease (PMID: 16973164). BTHS patients seem to lack acyl specificity and consequently, many potential cardiolipin species can exist (PMID: 16226238).

Steps:
1. NADH + Dihydroxyacetone phosphate + Hydrogen Ion => NAD + Glycerol 3-phosphate; catalyst: Glycerol-3-phosphate dehydrogenase [NAD(+)], cytoplasmic (GPD1)
2. Anteisotridecanoyl-CoA + Glycerol 3-phosphate => Coenzyme A + LPA(a-13:0/0:0); catalyst: Glycerol-3-phosphate acyltransferase 1, mitochondrial (GPAM)
3. Anteisotridecanoyl-CoA + LPA(a-13:0/0:0) => Coenzyme A + PA(a-13:0/a-13:0); catalyst: 1-acyl-sn-glycerol-3-phosphate acyltransferase epsilon (AGPAT5)
4. Cytidine triphosphate + PA(a-13:0/a-13:0) => CDP-DG(a-13:0/a-13:0) + Pyrophosphate; catalyst: Phosphatidate cytidylyltransferase 2 (CDS2); EC 2.7.7.41
5. CDP-DG(a-13:0/a-13:0) + Glycerol 3-phosphate => Cytidine monophosphate + PGP(a-13:0/a-13:0); catalyst: CDP-diacylglycerol--glycerol-3-phosphate 3-phosphatidyltransferase, mitochondrial (PGS1); EC 2.7.8.5
6. Water + PGP(a-13:0/a-13:0) => Phosphate + PG(a-13:0/a-13:0); catalyst: Phosphatidylglycerophosphatase and protein-tyrosine phosphatase 1 (PTPMT1)
7. CDP-DG(i-12:0/a-13:0) + PG(a-13:0/a-13:0) => Cytidine monophosphate + CL(a-13:0/a-13:0/i-12:0/a-13:0); catalyst: Cardiolipin synthase (CRLS1)

Linked pathways:
Glycolysis via Dihydroxyacetone phosphate

Proteins:
Phosphatidate cytidylyltransferase 2 (CDS2, O95674); Cardiolipin synthase (CRLS1, Q9UJA2); CDP-diacylglycerol--glycerol-3-phosphate 3-phosphatidyltransferase, mitochondrial (PGS1, Q32NB8); Glycerol-3-phosphate acyltransferase 1, mitochondrial (GPAM, Q9HCL2); Glycerol-3-phosphate dehydrogenase [NAD(+)], cytoplasmic (GPD1, P21695); Phosphatidylglycerophosphatase and protein-tyrosine phosphatase 1 (PTPMT1, Q8WUK0); 1-acyl-sn-glycerol-3-phosphate acyltransferase epsilon (AGPAT5, Q9NUQ2)

Metabolites:
Anteisotridecanoyl-CoA; CDP-DG(a-13:0/a-13:0); CDP-DG(i-12:0/a-13:0); CL(a-13:0/a-13:0/i-12:0/a-13:0); Coenzyme A; Cytidine monophosphate; Cytidine triphosphate; Dihydroxyacetone phosphate; Glycerol 3-phosphate; Hydrogen Ion; LPA(a-13:0/0:0); NAD; NADH; PA(a-13:0/a-13:0); PG(a-13:0/a-13:0); PGP(a-13:0/a-13:0); Phosphate; Pyrophosphate; Water

References:
PMID 16678169, PMID 21173190, PMID 22409430, PMID 18238778, PMID 16460752, PMID 24549054, PMID 7772607, PMID 14702039, PMID 17974005